Pentose and glucuronate interconversions in Bordetella pertussis (strain Tohama I / ATCC BAA-589 / NCTC 13251)
Subsystem of Path2Models BMID000000141428, a genome-scale metabolic model of Bordetella pertussis (strain Tohama I / ATCC BAA-589 / NCTC 13251). It holds 4 reactions and 10 genes.
The model assigns no subsystems; reactions are grouped by the KEGG pathway of their KEGG reaction, so a group may be only a fragment of its pathway. Arrows are two-way because the pipeline did not curate directions.

reaction | equation | compartment | EC | gene rule | PMID
D-Ribulose-5-phosphate 3-epimerase | D-xylulose 5-phosphate(2-) <-> D-ribulose 5-phosphate(2-) | intracellular | 5.1.3.1 | BP3266 or MetaCyc_BP3266_MONOMER | -
UTP:alpha-D-glucose-1-phosphate uridylyltransferase | H(+) + diphosphate(3-) + UDP-D-glucose(2-) <-> H(+) + UTP (3-) + alpha-D-glucose 1-phosphate(2-) | intracellular | 2.7.7.9 | BP3403 or MetaCyc_BP3403_MONOMER | -
UDP-glucose:NAD+ 6-oxidoreductase | H2O + UDP-D-glucose(2-) + 2 NAD(+) <-> 3 H(+) + 2 NADH(2-) + UDP-alpha-D-glucuronate(3-) | intracellular | 1.1.1.22 | BP3728 or MetaCyc_BP3728_MONOMER | -
2,5-dioxopentanoate:NADP+ 5-oxidoreductase | H2O + NADP(+) + 2,5-dioxopentanoate <-> 2 H(+) + 2-oxoglutarate + NADPH | intracellular | 1.2.1.-, 1.2.1.26, 1.2.1.3 | BP0207 or BP0360 or BP0465 or BP2157 | -

Genes: BP3266, MetaCyc_BP3266_MONOMER, BP3403, MetaCyc_BP3403_MONOMER, BP3728, MetaCyc_BP3728_MONOMER, BP0207, BP0360, BP0465, BP2157